Gut microbiome atlas model msp_0139: One carbon pool by folate
Organism: Coprobacter fastidiosus (metagenomic species pangenome msp_0139)
13 reactions.
The model file names no subsystems; reactions are grouped by the subsystem or pathway that their identifiers have in BiGG, VMH, KEGG or MetaCyc, so a group may be only a fragment of its pathway.

reaction | equation | compartment | EC | gene rule | PMID
5,6,7,8-Tetrahydrofolate:NAD+ oxidoreductase | NADH + H+ + Dihydrofolate => NAD + Tetrahydrofolate | cytosol | 1.5.1.3 | - | -
dihydrofolate reductase | 2 NADP + Tetrahydrofolate => 2 NADPH + 2 H+ + Folate | cytosol | 1.5.1.3 | - | -
5,6,7,8-Tetrahydrofolate:NAD+ oxidoreductase | 2 NAD + Tetrahydrofolate <=> 2 NADH + 2 H+ + Folate | cytosol | 1.5.1.3 | - | -
5,6,7,8-Tetrahydrofolate:NADP+ oxidoreductase | NADPH + H+ + Dihydrofolate => NADP + Tetrahydrofolate | cytosol | 1.5.1.3 | - | -
5,10-methylenetetrahydrofolate:NADP+ oxidoreductase | NADP + 5-10-Methylenetetrahydrofolate <=> NADPH + 5-10-Methenyltetrahydrofolate | cytosol | 1.5.1.5 | - | -
5,10-Methenyltetrahydrofolate 5-hydrolase(decyclizing) | H2O + 5-10-Methenyltetrahydrofolate <=> H+ + 10-Formyltetrahydrofolate | cytosol | 3.5.4.9, 6.3.4.3 | - | -
10-Formyltetrahydrofolate:L-methionyl-tRNA N-formyltransferase | 10-Formyltetrahydrofolate + L-Methionyl-tRNA => H+ + Tetrahydrofolate + N-Formylmethionyl-tRNA | cytosol | 2.1.2.9 | - | -
rxn03005 | H2O + 5-10-Methenyltetrahydrofolate + GAR => 2 H+ + Tetrahydrofolate + N-Formyl-GAR | cytosol | 2.1.2.2 | - | -
5-methyltetrahydrofolate:NADP+ oxidoreductase | NADPH + H+ + 5-10-Methylenetetrahydrofolate => NADP + 5-Methyltetrahydrofolate | cytosol | 1.5.1.20, 1.7.99.5 | - | -
Dihydrofolate:NAD+ oxidoreductase | NAD + Dihydrofolate => NADH + H+ + Folate | cytosol | 1.5.1.3 | - | -
Dihydrofolate:NADP+ oxidoreductase | NADP + Dihydrofolate => NADPH + H+ + Folate | cytosol | 1.5.1.3 | - | -
5-Formyltetrahydrofolate cyclo-ligase (ADP-forming) | ATP + 5-Formyltetrahydrofolate => ADP + Phosphate + 5-10-Methenyltetrahydrofolate | cytosol | 6.3.3.2 | - | -
5-methyltetrahydrofolate:NAD+ oxidoreductase | NADH + H+ + 5-10-Methylenetetrahydrofolate => NAD + 5-Methyltetrahydrofolate | cytosol | 1.5.1.20 | - | -